Metabolic pathways - Pikeienuella piscinae (part 5 of 8)
KEGG pathway hdh01100
Organism: Pikeienuella piscinae (Prokaryotes > Bacteria > Alphaproteobacteria > Pikeienuella)
Genes are placed on KEGG's reference pathway by orthology. The organism may not use every step.

Galacturonate degradation, bacteria, galacturonate => pyruvate + glyceraldehyde-3P (module M00631, partly present):
Step 5: 2-Dehydro-3-deoxy-6-phospho-D-gluconate <=> Pyruvate + D-Glyceraldehyde 3-phosphate. Reaction R05605 (eda), as in step 5 of module M00061.

Phenylalanine biosynthesis, chorismate => phenylpyruvate => phenylalanine (module M00024, partly present):
Step 1: Chorismate <=> Prephenate (R01715, EC 5.4.99.5). Catalysed by chorismate mutase: G5B40_08150.
Step 2: Prephenate <=> Phenylpyruvate. Prephenate <=> Phenylpyruvate + H2O + CO2 (R01373, EC 4.2.1.51, 4.2.1.91). Catalysed by cyclohexadienyl dehydratase: G5B40_12775; prephenate dehydratase: G5B40_02495.
Step 3: Phenylpyruvate <=> L-Phenylalanine. L-Phenylalanine + 2-Oxoglutarate <=> Phenylpyruvate + L-Glutamate (R00694, EC 2.6.1.1, 2.6.1.9). Catalysed by aspartate aminotransferase: G5B40_04000, G5B40_06245, G5B40_07730, G5B40_19475; aspartate aminotransferase: G5B40_13140; histidinol-phosphate aminotransferase: G5B40_04935, G5B40_18780.

Methionine degradation (module M00035, partly present):
Step 1: L-Methionine <=> S-Adenosyl-L-methionine. Orthophosphate + Diphosphate + S-Adenosyl-L-methionine <=> ATP + L-Methionine + H2O (R00177, EC 2.5.1.6). Catalysed by S-adenosylmethionine synthetase: G5B40_18415.
Step 2: S-Adenosyl-L-methionine <=> S-Adenosyl-L-homocysteine. S-Adenosyl-L-methionine + DNA cytosine <=> S-Adenosyl-L-homocysteine + 5-Methylcytosine in DNA (R04858, EC 2.1.1.37). Catalysed by DNA (cytosine-5)-methyltransferase 1: G5B40_02070.
Step 3: S-Adenosyl-L-homocysteine <=> L-Homocysteine. S-Adenosyl-L-homocysteine + H2O <=> Adenosine + L-Homocysteine (R00192, EC 3.13.2.1). Catalysed by adenosylhomocysteinase: G5B40_14020.
Step 4: L-Serine + L-Homocysteine <=> L-Cystathionine. Reaction R01290. No gene is listed for this step.

Polyamine biosynthesis, arginine => agmatine => putrescine => spermidine (module M00133, partly present):
Step 1: L-Arginine <=> Agmatine. Reaction R00566. No gene is listed for this step.
Step 2: Agmatine <=> Putrescine. Agmatine + H2O <=> Putrescine + Urea (R01157, EC 3.5.3.11). Catalysed by agmatinase: speB (G5B40_12800).
Step 3: New starting compound: S-Adenosyl-L-methionine <=> S-Adenosylmethioninamine. S-Adenosyl-L-methionine + H+ <=> S-Adenosylmethioninamine + CO2 (R00178, EC 4.1.1.50). Catalysed by S-adenosylmethionine decarboxylase: speD (G5B40_02625).
Step 4: S-Adenosylmethioninamine + Putrescine <=> Spermidine. S-Adenosylmethioninamine + Putrescine <=> 5'-Methylthioadenosine + Spermidine (R01920, EC 2.5.1.16). Catalysed by spermidine synthase: speE (G5B40_02620).

CMP-KDO biosynthesis, ribulose-5P => CMP-KDO (module M00063, partly present):
Step 1: D-Ribulose 5-phosphate <=> D-Arabinose 5-phosphate. D-Arabinose 5-phosphate <=> D-Ribulose 5-phosphate (R01530, EC 5.3.1.13). Catalysed by arabinose-5-phosphate isomerase: G5B40_02230.
Step 2: D-Arabinose 5-phosphate <=> 3-Deoxy-D-manno-octulosonate 8-phosphate. 3-Deoxy-D-manno-octulosonate 8-phosphate + Orthophosphate <=> Phosphoenolpyruvate + D-Arabinose 5-phosphate + H2O (R03254, EC 2.5.1.55). Catalysed by 2-dehydro-3-deoxyphosphooctonate aldolase (KDO 8-P synthase): kdsA (G5B40_17390).
Step 3: 3-Deoxy-D-manno-octulosonate 8-phosphate <=> 3-Deoxy-D-manno-octulosonate. Reaction R03350. No gene is listed for this step.
Step 4: 3-Deoxy-D-manno-octulosonate <=> CMP-3-deoxy-D-manno-octulosonate. CTP + 3-Deoxy-D-manno-octulosonate <=> Diphosphate + CMP-3-deoxy-D-manno-octulosonate (R03351, EC 2.7.7.38). Catalysed by 3-deoxy-manno-octulosonate cytidylyltransferase (CMP-KDO synthetase): G5B40_10565.

Isoleucine biosynthesis, pyruvate => 2-oxobutanoate (module M00535, partly present):
Step 1: Pyruvate <=> (R)-2-Methylmalate. Reaction R07399. No gene is listed for this step.
Step 2: (R)-2-Methylmalate <=> 2-Methylmaleate. (R)-2-Methylmalate <=> 2-Methylmaleate + H2O (R03896, EC 4.2.1.35). Catalysed by 3-isopropylmalate/(R)-2-methylmalate dehydratase large subunit: leuC; 3-isopropylmalate/(R)-2-methylmalate dehydratase small subunit: leuD.
Step 3: 2-Methylmaleate <=> D-erythro-3-Methylmalate. 2-Methylmaleate + H2O <=> D-erythro-3-Methylmalate (R03898, EC 4.2.1.35). Catalysed by 3-isopropylmalate/(R)-2-methylmalate dehydratase large subunit: leuC; 3-isopropylmalate/(R)-2-methylmalate dehydratase small subunit: leuD.
Step 4: D-erythro-3-Methylmalate <=> 2-Oxobutanoate. 2-Oxobutanoate + CO2 + NADH + H+ <=> D-erythro-3-Methylmalate + NAD+ (R00994, EC 1.1.1.85). Catalysed by 3-isopropylmalate dehydrogenase: leuB.

UDP-MurNAc biosynthesis, anhMurNAc => UDP-MurNAc (module M00996, partly present):
Step 1: 1,6-Anhydro-N-acetyl-beta-muramate <=> N-Acetylmuramic acid 6-phosphate. ATP + 1,6-Anhydro-N-acetyl-beta-muramate + H2O <=> ADP + N-Acetylmuramic acid 6-phosphate (R12755, EC 2.7.1.170). Catalysed by anhydro-N-acetylmuramic acid kinase: G5B40_07685.
Step 2: N-Acetylmuramic acid 6-phosphate <=> N-Acetylmuramate. Reaction R11785. No gene is listed for this step.
Step 3: N-Acetylmuramate <=> N-Acetylmuramic acid alpha-1-phosphate. N-Acetylmuramate + ATP <=> N-Acetylmuramic acid alpha-1-phosphate + ADP (R11024, EC 2.7.1.221). Catalysed by N-acetylmuramate 1-kinase: G5B40_17760.
Step 4: N-Acetylmuramic acid alpha-1-phosphate <=> UDP-N-acetylmuramate. N-Acetylmuramic acid alpha-1-phosphate + UTP <=> UDP-N-acetylmuramate + Diphosphate (R11025, EC 2.7.7.99). Catalysed by N-acetyl-alpha-D-muramate 1-phosphate uridylyltransferase: G5B40_17765.

C10-C20 isoprenoid biosynthesis, bacteria (module M00364, partly present):
Step 1: Dimethylallyl diphosphate + Isopentenyl diphosphate <=> Geranyl diphosphate. Dimethylallyl diphosphate + Isopentenyl diphosphate <=> Diphosphate + Geranyl diphosphate (R01658, EC 2.5.1.1). Catalysed by farnesyl diphosphate synthase: G5B40_13280.
Step 2: Geranyl diphosphate + Isopentenyl diphosphate <=> trans,trans-Farnesyl diphosphate. Geranyl diphosphate + Isopentenyl diphosphate <=> Diphosphate + trans,trans-Farnesyl diphosphate (R02003, EC 2.5.1.10). Catalysed by farnesyl diphosphate synthase: G5B40_13280.
Step 3: trans,trans-Farnesyl diphosphate + Isopentenyl diphosphate <=> Geranylgeranyl diphosphate. Reaction R02061. No gene is listed for this step.

UDP-Glc biosynthesis, Glc => UDP-Glc (module M00549, partly present):
Step 1: alpha-D-Glucose <=> alpha-D-Glucose 6-phosphate. Reaction R01786 or R02189. No gene is listed for this step.
Step 2: alpha-D-Glucose 6-phosphate <=> D-Glucose 1-phosphate. D-Glucose 1-phosphate <=> alpha-D-Glucose 6-phosphate (R00959, EC 5.4.2.2). Catalysed by phosphomannomutase / phosphoglucomutase: G5B40_09190.
Step 3: D-Glucose 1-phosphate <=> UDP-glucose. UTP + D-Glucose 1-phosphate <=> Diphosphate + UDP-glucose (R00289, EC 2.7.7.9). Catalysed by UTP--glucose-1-phosphate uridylyltransferase: galU (G5B40_16495).

Dissimilatory nitrate reduction, nitrate => ammonia (module M00530, partly present):
Step 1: Nitrate <=> Nitrite. Nitrite + Acceptor + H2O <=> Nitrate + Reduced acceptor (R00798, EC 1.7.99.-). Catalysed by nitrate reductase / nitrite oxidoreductase, alpha subunit: G5B40_12375; nitrate reductase / nitrite oxidoreductase, beta subunit: narH (G5B40_12380); nitrate reductase gamma subunit: narI (G5B40_12390). Alternatively: Nitrate + Hydroquinone <=> Nitrite + Quinone + H2O (R09497, EC 1.7.5.1). Catalysed by nitrate reductase / nitrite oxidoreductase, alpha subunit: G5B40_12375; nitrate reductase / nitrite oxidoreductase, beta subunit: narH; nitrate reductase gamma subunit: narI.
Step 2: Nitrite <=> Ammonia. Reaction R00787 or R05712. No gene is listed for this step.

Dimethylsulfoniopropionate (DMSP) degradation, demethylation pathway, DMSP => methanethiol (module M00990, partly present):
Step 1: S,S-Dimethyl-beta-propiothetin <=> 3-(Methylthio)propanoate. Reaction R10333. No gene is listed for this step.
Step 2: 3-(Methylthio)propanoate <=> 3-(Methylthio)propanoyl-CoA. ATP + 3-(Methylthio)propanoate + CoA <=> AMP + Diphosphate + 3-(Methylthio)propanoyl-CoA (R10820, EC 6.2.1.44). Catalysed by 3-(methylthio)propionyl---CoA ligase: G5B40_13200, G5B40_13810.
Step 3: 3-(Methylthio)propanoyl-CoA <=> 3-(Methylthio)acryloyl-CoA. 3-(Methylthio)propanoyl-CoA + Acceptor <=> 3-(Methylthio)acryloyl-CoA + Reduced acceptor (R11130, EC 1.3.99.41). Catalysed by 3-(methylsulfanyl)propanoyl-CoA dehydrogenase: G5B40_12550, G5B40_19800.
Step 4: 3-(Methylthio)acryloyl-CoA <=> Methanethiol + Acetaldehyde. Reaction R10936. No gene is listed for this step.

Further reactions:
  2-Hydroxy-2,4-pentadienoate <=> 4-Hydroxy-2-oxopentanoate. 2-Hydroxy-2,4-pentadienoate + H2O <=> 4-Hydroxy-2-oxopentanoate (R02601, EC 4.2.1.80). Catalysed by 2-keto-4-pentenoate hydratase: G5B40_05170, G5B40_09865, G5B40_10925.
  Pyruvate <=> Oxaloacetate. ATP + Pyruvate + HCO3- <=> ADP + Orthophosphate + Oxaloacetate (R00344, EC 6.4.1.1). Catalysed by pyruvate carboxylase: pyc (G5B40_18980).
  2-Oxoglutarate <=> L-Glutamate. L-Glutamate + NADP+ + H2O <=> 2-Oxoglutarate + Ammonia + NADPH + H+ (R00248, EC 1.4.1.13, 1.4.1.3, 1.4.1.4). Catalysed by glutamate dehydrogenase (NAD(P)+): G5B40_08060; glutamate dehydrogenase (NADP+): gdhA (G5B40_03520); glutamate synthase (NADPH) large chain: gltB (G5B40_08770); glutamate synthase (NADPH) small chain: G5B40_08755.
  5'-Methylthioadenosine <=> 5-Methylthio-D-ribose. 5'-Methylthioadenosine + H2O <=> Adenine + 5-Methylthio-D-ribose (R01401, EC 3.2.2.9). Catalysed by adenosylhomocysteine nucleosidase: G5B40_20760.
  5'-Methylthioadenosine <=> S-Methyl-5-thio-D-ribose 1-phosphate. 5'-Methylthioadenosine + Orthophosphate <=> Adenine + S-Methyl-5-thio-D-ribose 1-phosphate (R01402, EC 2.4.2.28). Catalysed by purine-nucleoside/S-methyl-5'-thioadenosine phosphorylase / adenosine deaminase: pgeF.
  Cobalt-dihydro-precorrin 6 <=> Cobalt-precorrin 7. Cobalt-dihydro-precorrin 6 + S-Adenosyl-L-methionine <=> Cobalt-precorrin 7 + S-Adenosyl-L-homocysteine + CO2 (R07774, EC 2.1.1.196). Catalysed by precorrin-6B C5,15-methyltransferase / cobalt-precorrin-6B C5,C15-methyltransferase: cbiE (G5B40_04280).
  Cobalt-precorrin 7 <=> Cobalt-precorrin 8. Cobalt-precorrin 7 + S-Adenosyl-L-methionine <=> Cobalt-precorrin 8 + S-Adenosyl-L-homocysteine (R07775, EC 2.1.1.289). Catalysed by precorrin-6B C5,15-methyltransferase / cobalt-precorrin-6B C5,C15-methyltransferase: cbiE.
  Geranylgeranyl diphosphate <=> Prephytoene diphosphate. 2 Geranylgeranyl diphosphate <=> Diphosphate + Prephytoene diphosphate (R02065, EC 2.5.1.32). Catalysed by 15-cis-phytoene synthase: G5B40_01905.
  Prephytoene diphosphate <=> 15-cis-Phytoene. Prephytoene diphosphate <=> Diphosphate + 15-cis-Phytoene (R04218, EC 2.5.1.32). Catalysed by 15-cis-phytoene synthase: G5B40_01905.
  Phosphoenolpyruvate <=> Pyruvate. ATP + Pyruvate <=> ADP + Phosphoenolpyruvate (R00200, EC 2.7.1.40). Catalysed by pyruvate kinase: pyk (G5B40_17030).
  5-Methylphenazine-1-carboxylate <=> Pyocyanine. 5-Methylphenazine-1-carboxylate + NADH + Oxygen <=> Pyocyanine + NAD+ + CO2 + H2O (R11346, EC 1.14.13.218). Catalysed by 5-methylphenazine-1-carboxylate 1-monooxygenase: G5B40_10800.
  5-Oxopentanoate <=> Glutarate. 5-Oxopentanoate + NAD+ + H2O <=> Glutarate + NADH + H+ (R02401, EC 1.2.1.20). Catalysed by succinate-semialdehyde dehydrogenase / glutarate-semialdehyde dehydrogenase: G5B40_07950.
  Glutaryl-CoA <=> Crotonoyl-CoA. Glutaryl-CoA + Electron-transferring flavoprotein <=> Crotonoyl-CoA + Reduced electron-transferring flavoprotein + CO2 (R02488, EC 1.3.8.6). Catalysed by glutaryl-CoA dehydrogenase: G5B40_07000.
  Delta1-Piperideine-2-carboxylate <=> L-Pipecolate. L-Pipecolate + NADP+ <=> Delta1-Piperideine-2-carboxylate + NADPH + H+ (R02203, EC 1.5.1.21). Catalysed by delta1-piperideine-2-carboxylate reductase: G5B40_11225.
  L-2-Aminoadipate <=> 2-Oxoadipate. L-2-Aminoadipate + 2-Oxoglutarate <=> 2-Oxoadipate + L-Glutamate (R01939, EC 2.6.1.39). Catalysed by 2-aminoadipate transaminase: G5B40_00995.
  Precorrin 6Y <=> Precorrin 8X. 2 S-Adenosyl-L-methionine + Precorrin 6Y <=> 2 S-Adenosyl-L-homocysteine + Precorrin 8X + CO2 (R05149, EC 2.1.1.132). Catalysed by precorrin-6B C5,15-methyltransferase / cobalt-precorrin-6B C5,C15-methyltransferase: cbiE.
  Hydrogenobyrinate a,c diamide <=> Cob(II)yrinate a,c diamide. Hydrogenobyrinate a,c diamide + Cobalt ion + ATP + H2O <=> Cob(II)yrinate a,c diamide + Orthophosphate + ADP + H+ (R05227, EC 6.6.1.2). Catalysed by cobaltochelatase CobS: cobS (G5B40_03570); cobaltochelatase CobT: cobT (G5B40_03580).
  2-Phosphoglycolate <=> Glycolate. 2-Phosphoglycolate + H2O <=> Glycolate + Orthophosphate (R01334, EC 3.1.3.18). Catalysed by phosphoglycolate phosphatase: G5B40_05510, G5B40_05670, G5B40_06350, G5B40_13175, gph (G5B40_13340).
  Glycolate + Oxygen <=> Glyoxylate + Hydrogen peroxide (R00475, EC 1.1.3.15). Catalysed by glycolate dehydrogenase FAD-linked subunit: G5B40_20030; glycolate dehydrogenase FAD-binding subunit: glcE (G5B40_20035); glycolate dehydrogenase iron-sulfur subunit: glcF (G5B40_20045).
  Glyoxylate + L-Glutamate <=> 2-Oxoglutarate + Glycine. Glycine + 2-Oxoglutarate <=> Glyoxylate + L-Glutamate (R00372, EC 2.6.1.44, 2.6.1.-). Catalysed by alanine-glyoxylate transaminase / serine-glyoxylate transaminase / serine-pyruvate transaminase: G5B40_07825, G5B40_15905; 2-aminoadipate transaminase: G5B40_00995.
  Glyoxylate <=> Glycine. L-Alanine + Glyoxylate <=> Pyruvate + Glycine (R00369, EC 2.6.1.44, 2.6.1.-). Catalysed by alanine-glyoxylate transaminase / serine-glyoxylate transaminase / serine-pyruvate transaminase: G5B40_07825, G5B40_15905; 2-aminoadipate transaminase: G5B40_00995.
  Hydroxypyruvate <=> D-Glycerate. D-Glycerate + NADP+ <=> Hydroxypyruvate + NADPH + H+ (R01392, EC 1.1.1.79, 1.1.1.81). Catalysed by glyoxylate/hydroxypyruvate reductase: G5B40_01850.
  4-Amino-5-hydroxymethyl-2-methylpyrimidine diphosphate + 2-(2-Carboxy-4-methylthiazol-5-yl)ethyl phosphate <=> Thiamin monophosphate. 4-Amino-5-hydroxymethyl-2-methylpyrimidine diphosphate + 2-(2-Carboxy-4-methylthiazol-5-yl)ethyl phosphate <=> Thiamin monophosphate + Diphosphate + CO2 (R10712, EC 2.5.1.3). Catalysed by thiamine-phosphate pyrophosphorylase: thiE, G5B40_04030.
  Demethylmenaquinol <=> Menaquinol. Demethylmenaquinol + S-Adenosyl-L-methionine <=> Menaquinol + S-Adenosyl-L-homocysteine (R09736, EC 2.1.1.163). Catalysed by demethylmenaquinone methyltransferase / 2-methoxy-6-polyprenyl-1,4-benzoquinol methylase: ubiE.
  trans-Cinnamate <=> cis-3-(3-Carboxyethenyl)-3,5-cyclohexadiene-1,2-diol. trans-Cinnamate + Oxygen + NADH + H+ <=> cis-3-(3-Carboxyethenyl)-3,5-cyclohexadiene-1,2-diol + NAD+ (R06783, EC 1.14.12.19). Catalysed by 3-phenylpropionate/trans-cinnamate dioxygenase ferredoxin reductase component: G5B40_10750.
  trans-3-Hydroxycinnamate <=> trans-2,3-Dihydroxycinnamate. trans-3-Hydroxycinnamate + Oxygen + NADH + H+ <=> trans-2,3-Dihydroxycinnamate + H2O + NAD+ (R06787, EC 1.14.13.127). Catalysed by 3-(3-hydroxy-phenyl)propionate hydroxylase: G5B40_18915.
  Coproporphyrin III <=> Fe-coproporphyrin III. Fe-coproporphyrin III + 2 H+ <=> Coproporphyrin III + Fe2+ (R11329, EC 4.99.1.9). Catalysed by protoporphyrin/coproporphyrin ferrochelatase: G5B40_10610.
  (Z)-But-2-ene-1,2,3-tricarboxylate <=> (2S,3R)-3-Hydroxybutane-1,2,3-tricarboxylate. (2S,3R)-3-Hydroxybutane-1,2,3-tricarboxylate <=> (Z)-But-2-ene-1,2,3-tricarboxylate + H2O (R04425, EC 4.2.1.99). Catalysed by aconitate hydratase A / 2-methylisocitrate dehydratase: acnA.
  Oxaloacetate <=> L-Aspartate. L-Aspartate + 2-Oxoglutarate <=> Oxaloacetate + L-Glutamate (R00355, EC 2.6.1.1). Catalysed by aspartate aminotransferase: G5B40_04000, G5B40_06245, G5B40_07730, G5B40_19475; aspartate aminotransferase: G5B40_13140.
  Glycine <=> 5-Aminolevulinate. Succinyl-CoA + Glycine <=> 5-Aminolevulinate + CoA + CO2 (R00830, EC 2.3.1.37). Catalysed by 5-aminolevulinate synthase: hemA (G5B40_19275).
  N-Acetyl-L-citrulline <=> L-Citrulline. N-Acetyl-L-citrulline + H2O <=> Acetate + L-Citrulline (R09107, EC 3.5.1.16). Catalysed by acetylornithine deacetylase: argE, G5B40_06465.
  Anthraniloyl-CoA <=> 2-Methylquinolin-4-ol. Anthraniloyl-CoA + 2 Malonyl-CoA <=> 2-Methylquinolin-4-ol + 3 CO2 + 3 CoA (R12049, EC 2.3.1.-). Catalysed by acyl carrier protein: G5B40_03160, G5B40_04390, G5B40_16015, G5B40_16585.
  Indoleglycerol phosphate <=> Indole. Indoleglycerol phosphate <=> Indole + D-Glyceraldehyde 3-phosphate (R02340, EC 4.2.1.20). Catalysed by tryptophan synthase alpha chain: G5B40_10150; tryptophan synthase beta chain: trpB.
  2-Dehydropantoate <=> (R)-Pantoate. (R)-Pantoate + NADP+ <=> 2-Dehydropantoate + NADPH + H+ (R02472, EC 1.1.1.169). Catalysed by 2-dehydropantoate 2-reductase: G5B40_02115, G5B40_09475.
  Acetate <=> Acetyl-CoA. ATP + Acetate + CoA <=> AMP + Diphosphate + Acetyl-CoA (R00235, EC 6.2.1.1). Catalysed by acetyl-CoA synthetase: acs (G5B40_03785), G5B40_13080.
  L-Gulonate <=> L-Gulono-1,4-lactone. L-Gulono-1,4-lactone + H2O <=> L-Gulonate (R02933, EC 3.1.1.17). Catalysed by gluconolactonase: G5B40_06030, G5B40_10210, G5B40_18860.
  2-Amino-3-carboxymuconate semialdehyde <=> 2-Aminomuconate semialdehyde. 2-Amino-3-carboxymuconate semialdehyde <=> 2-Aminomuconate semialdehyde + CO2 (R04323, EC 4.1.1.45). Catalysed by aminocarboxymuconate-semialdehyde decarboxylase: G5B40_09565.
  5,10-Methylenetetrahydrofolate <=> 5-Methyltetrahydrofolate. 5-Methyltetrahydrofolate + NAD+ <=> 5,10-Methylenetetrahydrofolate + NADH + H+ (R07168, EC 1.5.1.54). Catalysed by methylenetetrahydrofolate reductase (NADH): G5B40_00865, metF (G5B40_00875).
  D-Galactonate <=> 2-Dehydro-3-deoxy-D-galactonate. D-Galactonate <=> 2-Dehydro-3-deoxy-D-galactonate + H2O (R03033, EC 4.2.1.6). Catalysed by galactonate dehydratase: G5B40_02515.
  Thiamine <=> Thiamin diphosphate. ATP + Thiamine <=> AMP + Thiamin diphosphate (R00619, EC 2.7.6.2). Catalysed by thiamine pyrophosphokinase: G5B40_01945.
  L-Tryptophan <=> Tryptamine. L-Tryptophan <=> Tryptamine + CO2 (R00685, EC 4.1.1.105, 4.1.1.28). Catalysed by aromatic-L-amino-acid/L-tryptophan decarboxylase: G5B40_02020, G5B40_02800.
  2-trans,6-trans-Farnesal <=> Farnesoic acid. 2-trans,6-trans-Farnesal + NAD+ + H2O <=> Farnesoic acid + NADH + H+ (R08146, EC 1.2.1.3). Catalysed by aldehyde dehydrogenase (NAD+): G5B40_06735.
  (S)-Malate <=> Glyoxylate. (S)-Malate + CoA <=> Acetyl-CoA + H2O + Glyoxylate (R00472, EC 2.3.3.9). Catalysed by malate synthase: G5B40_05285.
  Benzylsuccinate <=> Benzylsuccinyl-CoA. Benzylsuccinate + Succinyl-CoA <=> Benzylsuccinyl-CoA + Succinate (R05588, EC 2.8.3.15). Catalysed by benzylsuccinate CoA-transferase BbsE subunit: G5B40_14180; benzylsuccinate CoA-transferase BbsF subunit: G5B40_14185.
  Pimeloyl-[acyl-carrier protein] <=> 8-Amino-7-oxononanoate. Pimeloyl-[acyl-carrier protein] + L-Alanine <=> 8-Amino-7-oxononanoate + Acyl-carrier protein + CO2 (R10124, EC 2.3.1.47). Catalysed by 8-amino-7-oxononanoate synthase: G5B40_10370, G5B40_16580.
  Pimeloyl-CoA <=> 8-Amino-7-oxononanoate. Pimeloyl-CoA + L-Alanine <=> 8-Amino-7-oxononanoate + CoA + CO2 (R03210, EC 2.3.1.47). Catalysed by 8-amino-7-oxononanoate synthase: G5B40_10370, G5B40_16580.
  5-Hydroxyisourate <=> 5-Hydroxy-2-oxo-4-ureido-2,5-dihydro-1H-imidazole-5-carboxylate. 5-Hydroxyisourate + H2O <=> 5-Hydroxy-2-oxo-4-ureido-2,5-dihydro-1H-imidazole-5-carboxylate (R06601, EC 3.5.2.17). Catalysed by 5-hydroxyisourate hydrolase: uraH (G5B40_10670).
  (S)-Allantoin <=> Allantoate. (S)-Allantoin + H2O <=> Allantoate (R02425, EC 3.5.2.5). Catalysed by allantoinase: G5B40_19980; allantoinase: puuE (G5B40_10675), G5B40_15025.
  Maleamate <=> Maleic acid. Maleic acid + Ammonia <=> Maleamate + H2O (R03540, EC 3.5.1.107). Catalysed by maleamate amidohydrolase: G5B40_14955, G5B40_18545.
  Maleic acid <=> Fumarate (R01087, EC 5.2.1.1). Catalysed by maleate isomerase: G5B40_18125, G5B40_18525.
  L-Threonine <=> 2-Oxobutanoate. L-Threonine <=> 2-Oxobutanoate + Ammonia (R00996, EC 4.3.1.19). Catalysed by threonine dehydratase: G5B40_06290, eutB, G5B40_08455, G5B40_17890, G5B40_18745.
  S-Adenosyl-L-homocysteine <=> S-Ribosyl-L-homocysteine. S-Adenosyl-L-homocysteine + H2O <=> S-Ribosyl-L-homocysteine + Adenine (R00194, EC 3.2.2.9). Catalysed by adenosylhomocysteine nucleosidase: G5B40_20760.
  L-Tyrosine <=> Tyramine. L-Tyrosine <=> Tyramine + CO2 (R00736, EC 4.1.1.28). Catalysed by aromatic-L-amino-acid/L-tryptophan decarboxylase: G5B40_02020, G5B40_02800.
  Ammonia <=> L-Glutamine. ATP + L-Glutamate + Ammonia <=> ADP + Orthophosphate + L-Glutamine (R00253, EC 6.3.1.2). Catalysed by glutamine synthetase: glnA (G5B40_05095), G5B40_11370, G5B40_12795, G5B40_19195, G5B40_20180.
  (2R)-3-Sulfolactate <=> 3-Sulfopyruvate. (2R)-3-Sulfolactate + NAD+ <=> 3-Sulfopyruvate + NADH + H+ (R07136, EC 1.1.1.37). Catalysed by malate dehydrogenase: mdh.
  Propanoyl-CoA <=> Propenoyl-CoA. Electron-transferring flavoprotein + Propanoyl-CoA <=> Reduced electron-transferring flavoprotein + Propenoyl-CoA (R04432, EC 1.3.8.1). Catalysed by butyryl-CoA dehydrogenase: G5B40_11670.
  3-Oxopropanoate <=> Acetyl-CoA. 3-Oxopropanoate + CoA + NAD+ <=> Acetyl-CoA + CO2 + NADH + H+ (R00705, EC 1.2.1.18, 1.2.1.27). Catalysed by malonate-semialdehyde dehydrogenase (acetylating) / methylmalonate-semialdehyde dehydrogenase: G5B40_19570.
  3-Oxopropanoate <=> Acetyl-CoA. 3-Oxopropanoate + CoA + NADP+ <=> Acetyl-CoA + CO2 + NADPH + H+ (R00706, EC 1.2.1.18). Catalysed by malonate-semialdehyde dehydrogenase (acetylating) / methylmalonate-semialdehyde dehydrogenase: G5B40_19570.
  O-Phospho-L-homoserine <=> L-Threonine. O-Phospho-L-homoserine + H2O <=> L-Threonine + Orthophosphate (R01466, EC 4.2.3.1). Catalysed by threonine synthase: G5B40_18245.
  Reduced FMN <=> FMN. Reduced FMN + NAD+ <=> FMN + NADH + H+ (R05705, EC 1.5.1.36). Catalysed by flavin-dependent trigonelline monooxygenase, reductase component: G5B40_19060.
  2-Hydroxy-5-carboxymethylmuconate semialdehyde <=> 5-Carboxymethyl-2-hydroxymuconate. 2-Hydroxy-5-carboxymethylmuconate semialdehyde + NAD+ + H2O <=> 5-Carboxymethyl-2-hydroxymuconate + NADH + H+ (R04418, EC 1.2.1.60). Catalysed by 5-carboxymethyl-2-hydroxymuconic-semialdehyde dehydrogenase: hpaE (G5B40_04895).
  5-Carboxymethyl-2-hydroxymuconate <=> 5-Carboxy-2-oxohept-3-enedioate (R04379, EC 5.3.3.10). Catalysed by 5-carboxymethyl-2-hydroxymuconate isomerase: G5B40_04890.
  L-Xylulose 5-phosphate <=> L-Ribulose 5-phosphate. L-Ribulose 5-phosphate <=> L-Xylulose 5-phosphate (R03244, EC 5.1.3.22). Catalysed by L-ribulose-5-phosphate 3-epimerase: G5B40_11470.
  Trimethylamine <=> 2-(Methylthio)ethanesulfonate. Trimethylamine + Coenzyme M <=> 2-(Methylthio)ethanesulfonate + Dimethylamine (R09124, EC 2.1.1.250). Catalysed by trimethylamine---corrinoid protein Co-methyltransferase: G5B40_02030, G5B40_03460, G5B40_10020, G5B40_13180, G5B40_15255.
  Acetoacetate <=> (R)-3-Hydroxybutanoate. (R)-3-Hydroxybutanoate + NAD+ <=> Acetoacetate + NADH + H+ (R01361, EC 1.1.1.30). Catalysed by 3-hydroxybutyrate dehydrogenase: G5B40_01835.
  4'-Dephosphorylated 1-PEtN-KDO-lipid A <=> H. pylori KDO-lipid A. 4'-Dephosphorylated 1-PEtN-KDO-lipid A + H2O <=> H. pylori KDO-lipid A + (R)-3-(Tetradecanoyloxy)hexadecanoic acid (R12204, EC 3.1.1.-). Catalysed by lipid A 3-O-deacylase: G5B40_08420.
  (Z)-3-Ureidoacrylate peracid <=> (Z)-3-Peroxyaminoacrylate. (Z)-3-Ureidoacrylate peracid + H2O <=> (Z)-3-Peroxyaminoacrylate + Carbamate (R09947, EC 3.5.1.110). Catalysed by ureidoacrylate peracid hydrolase: G5B40_05715.
  3-Aminopropanal <=> beta-Alanine. 3-Aminopropanal + NAD+ + H2O <=> beta-Alanine + NADH + H+ (R00904, EC 1.2.1.3). Catalysed by aldehyde dehydrogenase (NAD+): G5B40_06735.
  D-Glucose 1-phosphate <=> CDP-glucose. CTP + D-Glucose 1-phosphate <=> Diphosphate + CDP-glucose (R00956, EC 2.7.7.33). Catalysed by glucose-1-phosphate cytidylyltransferase: rfbF (G5B40_12355).
  1D-myo-Inositol 3-phosphate <=> myo-Inositol. 1D-myo-Inositol 3-phosphate + H2O <=> myo-Inositol + Orthophosphate (R01187, EC 3.1.3.25). Catalysed by myo-inositol-1(or 4)-monophosphatase: G5B40_08520, G5B40_12585.
  N4-Acetylaminobutanal <=> 4-Acetamidobutanoate. N4-Acetylaminobutanal + NAD+ + H2O <=> 4-Acetamidobutanoate + NADH + H+ (R05050, EC 1.2.1.3). Catalysed by aldehyde dehydrogenase (NAD+): G5B40_06735.
  gamma-L-Glutamylputrescine <=> gamma-Glutamyl-gamma-aminobutyraldehyde. gamma-L-Glutamylputrescine + H2O + Oxygen <=> gamma-Glutamyl-gamma-aminobutyraldehyde + Ammonia + Hydrogen peroxide (R07415, EC 1.4.3.-). Catalysed by gamma-glutamylputrescine oxidase: G5B40_04275.
  5-Hydroxy-L-tryptophan <=> Serotonin. 5-Hydroxy-L-tryptophan <=> Serotonin + CO2 (R02701, EC 4.1.1.28). Catalysed by aromatic-L-amino-acid/L-tryptophan decarboxylase: G5B40_02020, G5B40_02800.
  3,4-Dihydroxy-L-phenylalanine <=> Dopamine. 3,4-Dihydroxy-L-phenylalanine <=> Dopamine + CO2 (R02080, EC 4.1.1.28). Catalysed by aromatic-L-amino-acid/L-tryptophan decarboxylase: G5B40_02020, G5B40_02800.
  Sulfate <=> Adenylyl sulfate. ATP + Sulfate <=> Diphosphate + Adenylyl sulfate (R00529, EC 2.7.7.4). Catalysed by sulfate adenylyltransferase: G5B40_14000.
  D-Galactose <=> alpha-D-Galactose (R10619, EC 5.1.3.3). Catalysed by aldose 1-epimerase: G5B40_18825.
  2-Oxo-2,3-dihydrofuran-5-acetate <=> 3-Oxoadipate. 2-Oxo-2,3-dihydrofuran-5-acetate + H2O <=> 3-Oxoadipate (R02991, EC 3.1.1.24). Catalysed by 3-oxoadipate enol-lactonase: G5B40_08040, pcaD (G5B40_09765).
  sn-Glycerol 3-phosphate <=> 1-Acyl-sn-glycerol 3-phosphate. sn-Glycerol 3-phosphate + Acyl-CoA <=> 1-Acyl-sn-glycerol 3-phosphate + CoA (R00851, EC 2.3.1.15). Catalysed by glycerol-3-phosphate O-acyltransferase: G5B40_19110.
  1-Acyl-sn-glycerol 3-phosphate <=> Phosphatidate. Phosphatidate + CoA <=> 1-Acyl-sn-glycerol 3-phosphate + Acyl-CoA (R02241, EC 2.3.1.51). Catalysed by 1-acyl-sn-glycerol-3-phosphate acyltransferase: G5B40_04520, G5B40_07025.
  2,5-Dioxopentanoate <=> 2-Oxoglutarate. 2,5-Dioxopentanoate + NADP+ + H2O <=> 2-Oxoglutarate + NADPH + H+ (R00264, EC 1.2.1.3). Catalysed by aldehyde dehydrogenase (NAD+): G5B40_06735.
  (S)-1-Pyrroline-5-carboxylate <=> L-Proline. L-Proline + NAD+ <=> (S)-1-Pyrroline-5-carboxylate + NADH + H+ (R01248, EC 1.5.1.2). Catalysed by pyrroline-5-carboxylate reductase: G5B40_00705, G5B40_00975.
  Prephenate <=> 3-(4-Hydroxyphenyl)pyruvate. Prephenate + NAD+ <=> 3-(4-Hydroxyphenyl)pyruvate + CO2 + NADH + H+ (R01728, EC 1.3.1.12). Catalysed by cyclohexadieny/prephenate dehydrogenase: G5B40_04930.
  L-Arogenate <=> L-Tyrosine. L-Arogenate + NAD+ <=> L-Tyrosine + CO2 + NADH + H+ (R00732, EC 1.3.1.43). Catalysed by cyclohexadieny/prephenate dehydrogenase: G5B40_04930.
  Phosphatidate <=> CDP-diacylglycerol. CTP + Phosphatidate <=> Diphosphate + CDP-diacylglycerol (R01799, EC 2.7.7.41). Catalysed by phosphatidate cytidylyltransferase: G5B40_11825.
  L-Ornithine <=> D-Ornithine (R00672, EC 5.1.1.12). Catalysed by ornithine racemase: G5B40_14780.
  L-Arogenate <=> L-Phenylalanine. L-Arogenate <=> L-Phenylalanine + H2O + CO2 (R00691, EC 4.2.1.51, 4.2.1.91). Catalysed by cyclohexadienyl dehydratase: G5B40_12775; prephenate dehydratase: G5B40_02495.
  UDP-glucuronate <=> UDP-D-xylose. UDP-glucuronate <=> UDP-D-xylose + CO2 (R01384, EC 4.1.1.35). Catalysed by UDP-glucuronate decarboxylase: G5B40_11035.
  UDP-glucose <=> UDP-6-sulfoquinovose. UDP-glucose + Sulfite <=> UDP-6-sulfoquinovose + H2O (R05775, EC 3.13.1.1). Catalysed by UDP-sulfoquinovose synthase: G5B40_17080.
  Sphingosine 1-phosphate <=> Ethanolamine phosphate. Sphingosine 1-phosphate <=> Ethanolamine phosphate + Hexadecenal (R06516, EC 4.1.2.27). Catalysed by sphinganine-1-phosphate aldolase: G5B40_10980.
  Choline <=> Betaine aldehyde. Choline + Acceptor <=> Betaine aldehyde + Reduced acceptor (R01025, EC 1.1.99.1). Catalysed by choline dehydrogenase: betA (G5B40_18820).
  D-Glucose 1-phosphate <=> D-Glucose 6-phosphate (R08639, EC 5.4.2.2). Catalysed by phosphomannomutase / phosphoglucomutase: G5B40_09190.
  D-Arginine <=> 5-Guanidino-2-oxopentanoate. D-Arginine + Acceptor + H2O <=> 5-Guanidino-2-oxopentanoate + Ammonia + Reduced acceptor (R11018, EC 1.4.99.6). Catalysed by D-arginine dehydrogenase: G5B40_13310.
  Hexadecanoic acid <=> Palmitoyl-CoA. ATP + Hexadecanoic acid + CoA <=> AMP + Palmitoyl-CoA + Diphosphate (R01280, EC 6.2.1.3). Catalysed by long-chain-fatty-acid---CoA ligase: G5B40_11990, G5B40_20060.
